Cardiolipin Biosynthesis CL(16:1(9Z)/20:3(11Z,14Z,17Z)/18:1(9Z)/18:4(6Z,9Z,12Z,15Z)) (SMP0285162)

Organism: Mus musculus
Category: Metabolite Pathway / Metabolic

Summary:
Cardiolipin (CL) is an important component of the inner mitochondrial membrane where it constitutes about 20% of the total lipid composition. It is essential for the optimal function of numerous enzymes that are involved in mitochondrial energy metabolism (Wikipedia). Cardiolipin biosynthesis occurs mainly in the mitochondria, but there also exists an alternative synthesis route for CDP-diacylglycerol that takes place in the endoplasmic reticulum. This second route may supplement this pathway. All membrane-localized enzymes are coloured dark green in the image. First, dihydroxyacetone phosphate (or glycerone phosphate) from glycolysis is used by the cytosolic enzyme glycerol-3-phosphate dehydrogenase [NAD(+)] to synthesize sn-glycerol 3-phosphate. Second, the mitochondrial outer membrane enzyme glycerol-3-phosphate acyltransferase esterifies an acyl-group to the sn-1 position of sn-glycerol 3-phosphate to form 1-acyl-sn-glycerol 3-phosphate (lysophosphatidic acid or LPA). Third, the enzyme 1-acyl-sn-glycerol-3-phosphate acyltransferase converts LPA into phosphatidic acid (PA or 1,2-diacyl-sn-glycerol 3-phosphate) by esterifying an acyl-group to the sn-2 position of the glycerol backbone. PA is then transferred to the inner mitochondrial membrane to continue cardiolipin synthesis. Fourth, magnesium-dependent phosphatidate cytidylyltransferase catalyzes the conversion of PA into CDP-diacylglycerol. Fifth, CDP-diacylglycerol--glycerol-3-phosphate 3-phosphatidyltransferase synthesizes phosphatidylglycerophosphate (PGP). Sixth, phosphatidylglycerophosphatase and protein-tyrosine phosphatase dephosphorylates PGP to form phosphatidylglycerol (PG). Last, cardiolipin synthase catalyzes the synthesis of cardiolipin by transferring a phosphatidyl group from a second CDP-diacylglycerol to PG. It requires a divalent metal cation cofactor.

Proteins:
Glycerol-3-phosphate dehydrogenase [NAD(+)], cytoplasmic (Gpd1, P13707); Glycerol-3-phosphate dehydrogenase [NAD(+)], cytoplasmic (Gpd1, Q5DTS5); 1-Acyl-sn-glycerol-3-phosphate acyltransferase epsilon (Agpat5, Q9D1E8); 1-acyl-sn-glycerol-3-phosphate acyltransferase epsilon (Agpat5, Q8CGN6); Phosphatidate cytidylyltransferase 2 (Cds2, Q99L43); Phosphatidate cytidylyltransferase 2 (Cds2, Q6NSU1); CDP-diacylglycerol--glycerol-3-phosphate 3-phosphatidyltransferase, mitochondrial (Pgs1, Q8BHF7); CDP-diacylglycerol--glycerol-3-phosphate 3-phosphatidyltransferase, mitochondrial (Pgs1, Q8R4R7); Phosphatidylglycerophosphatase and protein-tyrosine phosphatase 1 (Ptpmt1, Q66GT5); Phosphatidylglycerophosphatase and protein-tyrosine phosphatase 1 (Ptpmt1, Q9D622); Glycerol-3-phosphate acyltransferase; Cardiolipin synthase

Genes in the diagram:
Gpam, Crls1

Metabolites:
Coenzyme A; Cytidine monophosphate; Cytidine triphosphate; Dihydroxyacetone phosphate; Eicosatrienoyl-CoA; Glycerol 3-phosphate; Hydrogen Ion; LysoPA(16:1(9Z)/0:0); NAD; NADH; PG(16:0/16:0); Phosphate; Pyrophosphate; Water

Reactions among these elements:
1. Dihydroxyacetone phosphate + NADH => Glycerol 3-phosphate + NAD; catalysed by Glycerol-3-phosphate dehydrogenase [NAD(+)], cytoplasmic (Gpd1)

References:
PMID 3027100, PMID 3755721, PMID 3015943, PMID 1721057, PMID 16682971, PMID 16141072